One subsystem of Path2Models BMID000000142317, a genome-scale metabolic model of Corynebacterium urealyticum DSM 7111: 9 reactions and 6 genes.
The model assigns no subsystems; reactions are grouped by the KEGG pathway of their KEGG reaction, so a group may be only a fragment of its pathway. Arrows are two-way because the pipeline did not curate directions.

reaction | equation | compartment | EC | gene rule | PMID
D-fructose-1,6-bisphosphate D-glyceraldehyde-3-phosphate-lyase (glycerone-phosphate-forming) | D-fructofuranose 1,6-bisphosphate(4-) <-> D-glyceraldehyde 3-phosphate + glycerone phosphate | intracellular | 4.1.2.13 | CU7111_1723 | -
D-glyceraldehyde-3-phosphate aldose-ketose-isomerase | glycerone phosphate <-> D-glyceraldehyde 3-phosphate | intracellular | 5.3.1.1 | CU7111_0976 | -
D-Fructose 1-phosphate D-glyceraldehyde-3-phosphate-lyase | D-glyceraldehyde + glycerone phosphate <-> D-fructofuranose 1-phosphate(2-) | intracellular | 4.1.2.13 | CU7111_1723 | -
ATP:D-fructose-6-phosphate 1-phosphotransferase | H(+) + D-fructofuranose 1,6-bisphosphate(4-) + ADP <-> ATP + beta-D-fructofuranose 6-phosphate(2-) | intracellular | 2.7.1.11 | CU7111_0726 or CU7111_0605 | -
D-Fructose-1,6-bisphosphate 1-phosphohydrolase | H2O + D-fructofuranose 1,6-bisphosphate(4-) <-> beta-D-fructofuranose 6-phosphate(2-) + phosphate | intracellular | 3.1.3.11 | CU7111_0605 or CU7111_0726 | -
D-mannose-6-phosphate aldose-ketose-isomerase | beta-D-fructofuranose 6-phosphate(2-) <-> D-mannopyranose 6-phosphate(2-) | intracellular | 5.3.1.8 | CU7111_0469 | -
diphosphate:D-fructose-6-phosphate 1-phosphotransferase | H(+) + D-fructofuranose 1,6-bisphosphate(4-) + phosphate <-> diphosphate(3-) + beta-D-fructofuranose 6-phosphate(2-) | intracellular | 2.7.1.90 | CU7111_0605 or CU7111_0726 | -
GTP:alpha-D-mannose-1-phosphate guanylyltransferase | H(+) + GTP + alpha-D-mannose 1-phosphate(2-) <-> diphosphate(3-) + GDP-alpha-D-mannose | intracellular | 2.7.7.13 | CU7111_0464 | -
GDP:D-mannose-1-phosphate guanylyltransferase | H(+) + GDP-alpha-D-mannose + phosphate <-> H(+) + GDP(2-) + alpha-D-mannose 1-phosphate(2-) | intracellular | 2.7.7.22 | CU7111_0464 | -

Genes: CU7111_1723, CU7111_0976, CU7111_0726, CU7111_0605, CU7111_0469, CU7111_0464

Subsystem: Fructose and mannose metabolism